D-Glutamine and D-glutamate metabolism in Symbiobacterium thermophilum IAM 14863
Subsystem of KBase model GCF_000009905.1, a genome-scale metabolic model of Symbiobacterium thermophilum IAM 14863. It holds 3 reactions and 3 genes.
The model file names no subsystems; reactions are grouped by the subsystem or pathway that their identifiers have in BiGG, VMH, KEGG or MetaCyc, so a group may be only a fragment of its pathway.

- ATP + L-Alanine + UDP-MurNAc -> ADP + Phosphate + H+ + UDP-N-acetylmuramoyl-L-alanine in the cytosol. UDP-N-acetylmuramate:L-alanine ligase (ADP-forming) (EC 6.3.2.8), encoded by STH_RS14515. KEGG R03193.
- ATP + D-Glutamate + UDP-N-acetylmuramoyl-L-alanine -> ADP + Phosphate + H+ + UDP-N-acetylmuramoyl-L-alanyl-D-glutamate in the cytosol. UDP-N-acetylmuramoyl-L-alanine:D-glutamate ligase(ADP-forming) (EC 6.3.2.9), encoded by STH_RS05275. KEGG R02783.
- L-Glutamate <-> D-Glutamate in the cytosol. glutamate racemase (EC 5.1.1.3), encoded by STH_RS01770. KEGG R00260.